Transport, Inner Membrane in Escherichia coli (genome 562.50637) (part 1 of 3)
Subsystem of BiGGr 562_50637, a genome-scale metabolic model of Escherichia coli (genome 562.50637). It holds 365 reactions and 282 genes.
The model file names no subsystems; reactions are grouped by the subsystem or pathway that their identifiers have in BiGG, VMH, KEGG or MetaCyc, so a group may be only a fragment of its pathway.

- phosphonatoenolpyruvate [cytosol] + sucrose [periplasm] -> pyruvate [cytosol] + sucrose 6(F)-phosphate(2-) [cytosol]. sucrose transport via PEP:Pyr  (periplasm), encoded by BPFPEAIK_05414 and BPFPEAIK_05411 and BPFPEAIK_05413 and BPFPEAIK_05429.
- hydron [periplasm] + pyruvate [periplasm] <-> hydron [cytosol] + pyruvate [cytosol]. pyruvate reversible transport via proton symport (periplasm), no gene assigned.
- 2-oxoglutarate(2-) [periplasm] + hydron [periplasm] <-> 2-oxoglutarate(2-) [cytosol] + hydron [cytosol]. 2-oxoglutarate reversible transport via symport (periplasm), encoded by BPFPEAIK_05658.
- hydron [periplasm] + L-tryptophan zwitterion [periplasm] <-> hydron [cytosol] + L-tryptophan zwitterion [cytosol]. L-tryptophan reversible transport via proton symport (periplasm), encoded by BPFPEAIK_00015 or BPFPEAIK_00811 or BPFPEAIK_02029.
- hydron [periplasm] + L-tyrosine [periplasm] <-> hydron [cytosol] + L-tyrosine [cytosol]. L-tyrosine reversible transport via proton symport (periplasm), encoded by BPFPEAIK_04679 or BPFPEAIK_02029.
- aldehydo-L-arabinose [periplasm] + hydron [periplasm] <-> aldehydo-L-arabinose [cytosol] + hydron [cytosol]. L-arabinose transport via proton symport (periplasm), encoded by BPFPEAIK_06110.
- aldehydo-L-arabinose [cytosol] + hydron [periplasm] -> aldehydo-L-arabinose [periplasm] + hydron [cytosol]. L-arabinose transport via proton antiport (periplasm), encoded by BPFPEAIK_04182.
- aldehydo-L-arabinose [periplasm] + ATP(4-) [cytosol] + H2O [cytosol] -> ADP(3-) [cytosol] + aldehydo-L-arabinose [cytosol] + hydron [cytosol] + phosphate [cytosol]. L-arabinose transport via ABC system (periplasm) (EC 3.6.3.17), encoded by BPFPEAIK_04669 and BPFPEAIK_04672 and BPFPEAIK_04670.
- adenine [periplasm] + hydron [periplasm] <-> adenine [cytosol] + hydron [cytosol]. adenine transport via proton symport (reversible) (periplasm), encoded by BPFPEAIK_00712 or BPFPEAIK_00816 or BPFPEAIK_00749.
- 1-(5-hydroxy-2-oxo-2,3-dihydroimidazol-4-yl)urea [periplasm] + hydron [periplasm] <-> 1-(5-hydroxy-2-oxo-2,3-dihydroimidazol-4-yl)urea [cytosol] + hydron [cytosol]. allantoin transport in via proton symport (periplasm), encoded by BPFPEAIK_02582.
- L-asparagine [periplasm] + hydron [periplasm] <-> L-asparagine [cytosol] + hydron [cytosol]. L-asparagine reversible transport via proton symport (periplasm), encoded by BPFPEAIK_04058.
- alpha-L-fucose [periplasm] + hydron [periplasm] <-> alpha-L-fucose [cytosol] + hydron [cytosol]. L-fucose transport via proton symport (periplasm), encoded by BPFPEAIK_06046.
- galactarate(2-) [periplasm] + hydron [periplasm] <-> galactarate(2-) [cytosol] + hydron [cytosol]. D-galactarte transport via proton symport, reversible (periplasm), encoded by BPFPEAIK_06028 or BPFPEAIK_06549.
- acetate [periplasm] + hydron [periplasm] <-> acetate [cytosol] + hydron [cytosol]. acetate reversible transport via proton symport (periplasm), encoded by BPFPEAIK_01882.
- 2-dehydro-3-deoxy-D-gluconate [periplasm] + hydron [periplasm] <-> 2-dehydro-3-deoxy-D-gluconate [cytosol] + hydron [cytosol]. 2-dehydro-3-deoxy-D-gluconate transport via proton symport, reversible (periplasm), encoded by BPFPEAIK_01122.
- (R)-carnitine [periplasm] + hydron [periplasm] <-> (R)-carnitine [cytosol] + hydron [cytosol]. L-carnitine outward transport (H+ antiport), encoded by BPFPEAIK_01467.
- (S)-carnitine [periplasm] + hydron [periplasm] <-> (S)-carnitine [cytosol] + hydron [cytosol]. D-carnitine outward transport (H+ antiport), encoded by BPFPEAIK_01467.
- (S)-carnitine [cytosol] + (R)-carnitine [periplasm] -> (S)-carnitine [periplasm] + (R)-carnitine [cytosol]. L-carnitine/D-carnitine antiporter (periplasm), encoded by BPFPEAIK_01924.
- ATP(4-) [cytosol] + (S)-carnitine [periplasm] + H2O [cytosol] -> ADP(3-) [cytosol] + (S)-carnitine [cytosol] + hydron [cytosol] + phosphate [cytosol]. D-carnitine transport via ABC system (periplasm), encoded by BPFPEAIK_05877 and BPFPEAIK_05874 and BPFPEAIK_05875.
- (E)-4-(trimethylammonio)but-2-enoate [periplasm] + hydron [periplasm] <-> (E)-4-(trimethylammonio)but-2-enoate [cytosol] + hydron [cytosol]. cronobetaine outward transport (H+ antiport), encoded by BPFPEAIK_01467.
- hydron [periplasm] + phenylacetaldehyde [periplasm] <-> hydron [cytosol] + phenylacetaldehyde [cytosol]. phenylacetaldehyde reversible transport via proton symport (periplasm), no gene assigned.
- hydron [periplasm] + (S)-lactate [periplasm] <-> hydron [cytosol] + (S)-lactate [cytosol]. L-lactate reversible transport via proton symport (periplasm), encoded by BPFPEAIK_00641 or BPFPEAIK_06314.
- hydron [cytosol] + 3H-indole [cytosol] -> hydron [periplasm] + 3H-indole [periplasm]. Indole transport via proton symport, irreversible (periplasm), encoded by (BPFPEAIK_00162 and BPFPEAIK_00161) and BPFPEAIK_06417.
- 2 hydron [periplasm] + succinate(2-) [periplasm] -> 2 hydron [cytosol] + succinate(2-) [cytosol]. succinate transport via proton symport (2 H) (periplasm), encoded by BPFPEAIK_00514 or BPFPEAIK_01882.
- hydron [periplasm] + L-proline [periplasm] <-> hydron [cytosol] + L-proline [cytosol]. L-proline reversible transport via proton symport (periplasm), encoded by BPFPEAIK_01467 or BPFPEAIK_02413.
- D-fructofuranuronate [periplasm] + hydron [periplasm] <-> D-fructofuranuronate [cytosol] + hydron [cytosol]. D-fructuronate transport via proton symport, reversible (periplasm), encoded by BPFPEAIK_01728.
- D-glycerate [periplasm] + hydron [periplasm] <-> D-glycerate [cytosol] + hydron [cytosol]. D-glycerate transport via proton symport, reversible (periplasm), encoded by BPFPEAIK_06549 or BPFPEAIK_06028.
- L-glutamate(1-) [periplasm] + hydron [periplasm] <-> L-glutamate(1-) [cytosol] + hydron [cytosol]. L-glutamate transport via proton symport, reversible (periplasm), encoded by BPFPEAIK_01425.
- gamma-aminobutyric acid [cytosol] + L-glutamate(1-) [periplasm] <-> gamma-aminobutyric acid [periplasm] + L-glutamate(1-) [cytosol]. 4-aminobutyrate/glutamate antiport (periplasm), encoded by BPFPEAIK_04117.
- gamma-aminobutyric acid [periplasm] + hydron [periplasm] -> gamma-aminobutyric acid [cytosol] + hydron [cytosol]. 4-aminobutyrate transport in via proton symport (periplasm), encoded by BPFPEAIK_05859.
- trans-3-coumarate [periplasm] + hydron [periplasm] <-> trans-3-coumarate [cytosol] + hydron [cytosol]. 3-hydroxycinnamic acid transport via proton symport, reversible (periplasm), encoded by BPFPEAIK_02351.
- hydron [periplasm] + L-histidine zwitterion [periplasm] <-> hydron [cytosol] + L-histidine zwitterion [cytosol]. L-histidine reversible transport via proton symport (periplasm), encoded by BPFPEAIK_02029.
- aldehydo-D-galacturonate [periplasm] + hydron [periplasm] <-> aldehydo-D-galacturonate [cytosol] + hydron [cytosol]. D-galacturonate transport via proton symport, reversible (periplasm), encoded by BPFPEAIK_06501.
- D-gluconate [periplasm] + hydron [periplasm] <-> D-gluconate [cytosol] + hydron [cytosol]. D-gluconate transport via proton symport, reversible (periplasm), encoded by BPFPEAIK_01728 or BPFPEAIK_00381 or BPFPEAIK_00334.
- D-glucarate(2-) [periplasm] + hydron [periplasm] <-> D-glucarate(2-) [cytosol] + hydron [cytosol]. D-glucarate transport via proton symport, reversible (periplasm), encoded by BPFPEAIK_06549 or BPFPEAIK_06028.
- hydron [periplasm] + 3-phenylpropionate [periplasm] <-> hydron [cytosol] + 3-phenylpropionate [cytosol]. 3-phenylpropionate transport via proton symport, reversible (periplasm), encoded by BPFPEAIK_05580.
- D-glucopyranuronate [periplasm] + hydron [periplasm] <-> D-glucopyranuronate [cytosol] + hydron [cytosol]. D-glucuronate transport via proton symport, reversible (periplasm), encoded by BPFPEAIK_01122 or BPFPEAIK_06501.
- glycolate [periplasm] + hydron [periplasm] <-> glycolate [cytosol] + hydron [cytosol]. glycolate transport via proton symport, reversible (periplasm), encoded by BPFPEAIK_00641 or BPFPEAIK_06314.
- 3-(3-hydroxyphenyl)propanoate [periplasm] + hydron [periplasm] <-> 3-(3-hydroxyphenyl)propanoate [cytosol] + hydron [cytosol]. 3-(3-hydroxyphenyl)propionate transport via proton symport, reversible (periplasm), encoded by BPFPEAIK_02351.
- hydron [periplasm] + (R)-lactate [periplasm] <-> hydron [cytosol] + (R)-lactate [cytosol]. D-lactate transport via proton symport (periplasm), encoded by BPFPEAIK_00641 or BPFPEAIK_06314.
- hydron [periplasm] + L-phenylalanine zwitterion [periplasm] <-> hydron [cytosol] + L-phenylalanine zwitterion [cytosol]. L-phenylalanine reversible transport via proton symport (periplasm), encoded by BPFPEAIK_02645 or BPFPEAIK_02029.
- S-methyl-5-thio-D-ribofuranose [cytosol] + hydron [cytosol] -> S-methyl-5-thio-D-ribofuranose [periplasm] + hydron [periplasm]. 5-Methylthio-D-ribose transport via proton symport (periplasm), no gene assigned.
- hydron [periplasm] + thymidine [periplasm] -> hydron [cytosol] + thymidine [cytosol]. thymidine transport in via proton symport (periplasm), encoded by BPFPEAIK_06304 or BPFPEAIK_05383.
- 3-hydroxypropionate [cytosol] + hydron [cytosol] -> 3-hydroxypropionate [periplasm] + hydron [periplasm]. 3-hydroxypropionate transport via proton symport (periplasm), no gene assigned.
- hydron [periplasm] + D-xylopyranose [periplasm] -> hydron [cytosol] + D-xylopyranose [cytosol]. D-xylose transport in via proton symport (periplasm), encoded by BPFPEAIK_01352.
- N-(4-aminobenzoyl)-L-glutamate [periplasm] + hydron [periplasm] <-> N-(4-aminobenzoyl)-L-glutamate [cytosol] + hydron [cytosol]. p-aminobenzoyl glutamate:H+ symporter, encoded by BPFPEAIK_03902.
- hydron [periplasm] + thymidine [periplasm] <-> hydron [cytosol] + thymidine [cytosol]. thymidine transport in via proton symport (periplasm), encoded by GAP.
- hydron [periplasm] + xanthosine [periplasm] <-> hydron [cytosol] + xanthosine [cytosol]. Xanthosine transport via proton symport (periplasm), encoded by GAP.
- acetoacetate [periplasm] + hydron [periplasm] <-> acetoacetate [cytosol] + hydron [cytosol]. acetoacetate transport via proton symport  (periplasm), encoded by GAP.
- adenosine [periplasm] + hydron [periplasm] <-> adenosine [cytosol] + hydron [cytosol]. adenosine transport in via proton symport (periplasm), encoded by GAP.
- cytidine [periplasm] + hydron [periplasm] <-> cytidine [cytosol] + hydron [cytosol]. cytidine transport in via proton symport (periplasm), encoded by GAP.
- butyrate [periplasm] + hydron [periplasm] <-> butyrate [cytosol] + hydron [cytosol]. Butyrate transport via proton symport, reversible (periplasm), encoded by GAP.
- hydron [periplasm] + L-idonate [periplasm] <-> hydron [cytosol] + L-idonate [cytosol]. L-idonate transport via proton symport, reversible (periplasm) (EC 3.6.3), encoded by GAP.
- hydron [periplasm] + hexanoate [periplasm] <-> hydron [cytosol] + hexanoate [cytosol]. hexanoate transport via proton symport, reversible (periplasm), encoded by GAP.
- 5-dehydro-D-gluconate [periplasm] + hydron [periplasm] <-> 5-dehydro-D-gluconate [cytosol] + hydron [cytosol]. 5-Dehydro-D-gluconate transport via proton symport, reversible (periplasm), encoded by GAP.
- hydron [periplasm] + L-xylulose [periplasm] -> hydron [cytosol] + L-xylulose [cytosol]. L-xylulose transport in via proton symport (periplasm), encoded by BPFPEAIK_00594 and BPFPEAIK_00596 and BPFPEAIK_00597.
- N-acetyl-beta-neuraminate [periplasm] + hydron [periplasm] -> N-acetyl-beta-neuraminate [cytosol] + hydron [cytosol]. N-acetylneuraminate proton symport (periplasm), encoded by BPFPEAIK_00096.
- adenosine [periplasm] + hydron [periplasm] -> adenosine [cytosol] + hydron [cytosol]. adenosine transport in via proton symport (periplasm), encoded by BPFPEAIK_06304 or BPFPEAIK_05383.
- L-aspartate(1-) [periplasm] + hydron [periplasm] -> L-aspartate(1-) [cytosol] + hydron [cytosol]. L-aspartate transport in via proton symport (periplasm), encoded by BPFPEAIK_01425.
- L-aspartate(1-) [periplasm] + succinate(2-) [cytosol] <-> L-aspartate(1-) [cytosol] + succinate(2-) [periplasm]. succinate:aspartate antiporter (periplasm), encoded by BPFPEAIK_01512 or BPFPEAIK_01487 or BPFPEAIK_02721.
- L-aspartate(1-) [periplasm] <-> L-aspartate(1-) [cytosol]. L-aspartate uptake via facillitated diffusion, encoded by BPFPEAIK_03711.
- fumarate(2-) [periplasm] + succinate(2-) [cytosol] <-> fumarate(2-) [cytosol] + succinate(2-) [periplasm]. succinate:fumarate antiporter (periplasm), encoded by BPFPEAIK_01487 or BPFPEAIK_02721 or BPFPEAIK_01512.
- fumarate(2-) [periplasm] <-> fumarate(2-) [cytosol]. fumarate transport via diffusion in (periplasm), encoded by BPFPEAIK_03711.
- succinate(2-) [cytosol] + L-tartrate(2-) [periplasm] <-> succinate(2-) [periplasm] + L-tartrate(2-) [cytosol]. Tartrate/succinate antiporter (periplasm), encoded by BPFPEAIK_06452.
- 3 hydron [periplasm] + succinate(2-) [periplasm] -> 3 hydron [cytosol] + succinate(2-) [cytosol]. Succintate transport via proton symport (3 H) (periplasm), encoded by BPFPEAIK_01487 or BPFPEAIK_01512.
- citrate(3-) [periplasm] + succinate(2-) [cytosol] -> citrate(3-) [cytosol] + succinate(2-) [periplasm]. Citrate transport via succinate antiport (periplasm), encoded by BPFPEAIK_02707.
- citrate(3-) [cytosol] + hydron [periplasm] -> citrate(3-) [periplasm] + hydron [cytosol]. citrate transport out via proton antiport (periplasm), no gene assigned.
- (S)-malate(2-) [periplasm] + succinate(2-) [cytosol] <-> (S)-malate(2-) [cytosol] + succinate(2-) [periplasm]. succinate:malate antiporter (periplasm), encoded by BPFPEAIK_01512 or BPFPEAIK_01487 or BPFPEAIK_02721.
- hydron [periplasm] + (S)-malate(2-) [cytosol] -> hydron [cytosol] + (S)-malate(2-) [periplasm]. L-malate transport out via proton antiport (periplasm), no gene assigned.
- 2 hydron [periplasm] + (S)-malate(2-) [periplasm] -> 2 hydron [cytosol] + (S)-malate(2-) [cytosol]. Malate transport via proton symport (2 H) (periplasm), encoded by BPFPEAIK_00514.
- 3 hydron [periplasm] + (S)-malate(2-) [periplasm] -> 3 hydron [cytosol] + (S)-malate(2-) [cytosol]. Malate transport via proton symport (3 H) (periplasm), encoded by BPFPEAIK_01487 or BPFPEAIK_01512.
- succinate(2-) [cytosol] + D-tartrate(2-) [periplasm] <-> succinate(2-) [periplasm] + D-tartrate(2-) [cytosol]. succinate:D-tartrate antiporter (periplasm), encoded by BPFPEAIK_01487.
- succinate(2-) [periplasm] <-> succinate(2-) [cytosol]. succinate transport via diffusion in (periplasm), encoded by BPFPEAIK_03711.
- L-aspartate(1-) [periplasm] + 2 hydron [periplasm] -> L-aspartate(1-) [cytosol] + 2 hydron [cytosol]. Aspartate transport via proton symport (2 H) (periplasm), encoded by BPFPEAIK_00514.
- L-aspartate(1-) [periplasm] + 3 hydron [periplasm] -> L-aspartate(1-) [cytosol] + 3 hydron [cytosol]. L-asparate transport via proton symport (3 H) (periplasm), encoded by BPFPEAIK_01512 or BPFPEAIK_01487.
- 2'-deoxyguanosine [periplasm] + hydron [periplasm] -> 2'-deoxyguanosine [cytosol] + hydron [cytosol]. deoxyguanosine transport in via proton symport (periplasm), encoded by BPFPEAIK_06304.
- 2'-deoxyinosine [periplasm] + hydron [periplasm] -> 2'-deoxyinosine [cytosol] + hydron [cytosol]. deoxyinosine transport in via proton symport (periplasm), encoded by BPFPEAIK_06304.
- 2'-deoxyuridine [periplasm] + hydron [periplasm] -> 2'-deoxyuridine [cytosol] + hydron [cytosol]. deoxyuridine transport in via proton symport (periplasm), encoded by BPFPEAIK_05383 or BPFPEAIK_06304.
- alpha-D-galactose [periplasm] + hydron [periplasm] -> alpha-D-galactose [cytosol] + hydron [cytosol]. D-galactose transport in via proton symport (periplasm), encoded by BPFPEAIK_06277.
- fumarate(2-) [periplasm] + 2 hydron [periplasm] -> fumarate(2-) [cytosol] + 2 hydron [cytosol]. Fumarate transport via proton symport (2 H) (periplasm), encoded by BPFPEAIK_00514.
- fumarate(2-) [periplasm] + 3 hydron [periplasm] -> fumarate(2-) [cytosol] + 3 hydron [cytosol]. Fumarate transport via proton symport (3 H) (periplasm), encoded by BPFPEAIK_01512 or BPFPEAIK_01487 or BPFPEAIK_02721.
- cytosine [periplasm] + hydron [periplasm] -> cytosine [cytosol] + hydron [cytosol]. cytosine transport in via proton symport (periplasm), encoded by BPFPEAIK_02322.
- cyanate [periplasm] + hydron [periplasm] -> cyanate [cytosol] + hydron [cytosol]. Cyanate transport via proton symport (periplasm), encoded by BPFPEAIK_02331.
- cytidine [periplasm] + hydron [periplasm] -> cytidine [cytosol] + hydron [cytosol]. cytidine transport in via proton symport (periplasm), encoded by BPFPEAIK_05383 or BPFPEAIK_06304.
- 2'-deoxyadenosine [periplasm] + hydron [periplasm] -> 2'-deoxyadenosine [cytosol] + hydron [cytosol]. deoxyadenosine transport in via proton symport (periplasm), encoded by BPFPEAIK_05383 or BPFPEAIK_06304.
- 2'-deoxycytidine [periplasm] + hydron [periplasm] -> 2'-deoxycytidine [cytosol] + hydron [cytosol]. deoxycytidine transport in via proton symport (periplasm), encoded by BPFPEAIK_05383 or BPFPEAIK_06304.
- cadaverine(2+) [cytosol] + hydron [periplasm] + L-lysinium(1+) [periplasm] -> cadaverine(2+) [periplasm] + hydron [cytosol] + L-lysinium(1+) [cytosol]. Lysine/Cadaverine antiporter (periplasm), encoded by BPFPEAIK_01504.
- hydron [periplasm] + L-lysinium(1+) [cytosol] -> hydron [cytosol] + L-lysinium(1+) [periplasm]. L-lysine transport out via proton antiport (cytoplasm to periplasm), encoded by BPFPEAIK_06243 or BPFPEAIK_03094.
- ATP(4-) [cytosol] + H2O [cytosol] + L-lysinium(1+) [periplasm] -> ADP(3-) [cytosol] + hydron [cytosol] + L-lysinium(1+) [cytosol] + phosphate [cytosol]. L-lysine transport via ABC system (periplasm) (EC 3.6.3.21), encoded by BPFPEAIK_05267 and BPFPEAIK_05264 and BPFPEAIK_05270 and BPFPEAIK_05266.
- hydron [periplasm] + L-lysinium(1+) [periplasm] -> hydron [cytosol] + L-lysinium(1+) [cytosol]. L-lysine transport in via proton symport (periplasm), encoded by BPFPEAIK_05044.
- enterobactin [cytosol] + hydron [periplasm] -> enterobactin [periplasm] + hydron [cytosol]. enterochelin transport (secretion), encoded by BPFPEAIK_02676.
- hydron [periplasm] + 1,4-butanediammonium [periplasm] -> hydron [cytosol] + 1,4-butanediammonium [cytosol]. putrescine transport in via proton symport, encoded by BPFPEAIK_02818 or BPFPEAIK_03847 or BPFPEAIK_04831.
- L-ornithinium(1+) [cytosol] + 1,4-butanediammonium [periplasm] <-> L-ornithinium(1+) [periplasm] + 1,4-butanediammonium [cytosol]. putrescine/ornithine antiporter (periplasm), encoded by BPFPEAIK_02818.
- ATP(4-) [cytosol] + H2O [cytosol] + L-ornithinium(1+) [periplasm] -> ADP(3-) [cytosol] + hydron [cytosol] + L-ornithinium(1+) [cytosol] + phosphate [cytosol]. ornithine transport via ABC system (periplasm) (EC 3.6.3.21), encoded by BPFPEAIK_05266 and BPFPEAIK_05267 and BPFPEAIK_05264 and BPFPEAIK_05270.
- L-argininium(1+) [periplasm] + L-ornithinium(1+) [cytosol] <-> L-argininium(1+) [cytosol] + L-ornithinium(1+) [periplasm]. arginine/ornithine antiporter (periplasm), encoded by BPFPEAIK_04247.
- agmatinium(2+) [cytosol] + L-argininium(1+) [periplasm] <-> agmatinium(2+) [periplasm] + L-argininium(1+) [cytosol]. Arginine/agmatine antiport (periplasm), encoded by BPFPEAIK_01473.
- L-argininium(1+) [cytosol] + hydron [periplasm] -> L-argininium(1+) [periplasm] + hydron [cytosol]. L-arginine transport out via proton antiport (cytoplasm to periplasm), encoded by BPFPEAIK_06243.
- L-argininium(1+) [periplasm] + ATP(4-) [cytosol] + H2O [cytosol] -> ADP(3-) [cytosol] + L-argininium(1+) [cytosol] + hydron [cytosol] + phosphate [cytosol]. L-arginine transport via ABC system (periplasm) (EC 3.6.3.21), encoded by (BPFPEAIK_05267 and BPFPEAIK_05264 and BPFPEAIK_05270 and BPFPEAIK_05266) or (BPFPEAIK_03074 and BPFPEAIK_03070 and BPFPEAIK_03073 and BPFPEAIK_03072 and BPFPEAIK_03071).
- hydron [periplasm] + (R)-lipoic acid [periplasm] -> hydron [cytosol] + (R)-lipoic acid [cytosol]. Lipoate transport via proton symport (periplasm), no gene assigned.
- hydron [periplasm] + shikimate [periplasm] -> hydron [cytosol] + shikimate [cytosol]. shikimate transport in via proton symport (periplasm), encoded by BPFPEAIK_04769.
- hydron [periplasm] + melibiose [periplasm] -> hydron [cytosol] + melibiose [cytosol]. melibiose transport in via symport (periplasm), encoded by BPFPEAIK_01483 or BPFPEAIK_02333.
- hydron [periplasm] + melibiose [cytosol] -> hydron [cytosol] + melibiose [periplasm]. melibiose transport in via antiport (periplasm), encoded by BPFPEAIK_04182.
- hydron [periplasm] + L-rhamnopyranose [periplasm] -> hydron [cytosol] + L-rhamnopyranose [cytosol]. L-rhamnose transport via proton symport (periplasm), encoded by BPFPEAIK_01119.
- hydron [periplasm] + inosine [periplasm] -> hydron [cytosol] + inosine [cytosol]. inosine transport in via proton symport (periplasm), encoded by BPFPEAIK_06304 or BPFPEAIK_05383.
- hydron [periplasm] + inosine [cytosol] -> hydron [cytosol] + inosine [periplasm]. inosine transport out via proton antiport (perisplasm), encoded by BPFPEAIK_00745.
- hydron [periplasm] + L-lyxopyranose [periplasm] -> hydron [cytosol] + L-lyxopyranose [cytosol]. L-Lyxose transport via proton symport (periplasm), encoded by BPFPEAIK_01119.
- hydron [periplasm] + lactose [cytosol] -> hydron [cytosol] + lactose [periplasm]. Lactose transport via proton aniport (periplasm), encoded by BPFPEAIK_04182 or BPFPEAIK_05065 or BPFPEAIK_01972.
- hydron [periplasm] + lactose [periplasm] -> hydron [cytosol] + lactose [cytosol]. Lactose transport via proton symport (periplasm), encoded by BPFPEAIK_02333.
- D-glucopyranose [periplasm] + hydron [periplasm] -> D-glucopyranose [cytosol] + hydron [cytosol]. D-glucose transport in via proton symport (periplasm), encoded by BPFPEAIK_06277.
- hydron [periplasm] + 7H-xanthine [periplasm] -> hydron [cytosol] + 7H-xanthine [cytosol]. xanthine transport in via proton symport (periplasm), encoded by BPFPEAIK_06181 or BPFPEAIK_00712 or BPFPEAIK_06189.
- 7H-xanthine [periplasm] <-> 7H-xanthine [cytosol]. xanthine reversible transport (periplasm), no gene assigned.
- guanine [periplasm] + hydron [periplasm] -> guanine [cytosol] + hydron [cytosol]. guanine transport in via proton symport (periplasm), encoded by BPFPEAIK_00712.
- guanine [periplasm] <-> guanine [cytosol]. Guanine transport via diffusion (periplasm), encoded by BPFPEAIK_06185 or BPFPEAIK_01405.
- formate [periplasm] + hydron [periplasm] -> formate [cytosol] + hydron [cytosol]. formate transport via proton symport (uptake only, periplasm), encoded by BPFPEAIK_03142 or BPFPEAIK_05512.
- formate [cytosol] -> formate [periplasm]. formate transport via diffusion (cytoplasm to periplasm), encoded by BPFPEAIK_03142 or BPFPEAIK_05512.
- hydron [periplasm] + manganese(2+) [periplasm] -> hydron [cytosol] + manganese(2+) [cytosol]. manganese (Mn+2) transport in via proton symport (periplasm), encoded by BPFPEAIK_05382.
- manganese(2+) [cytosol] -> manganese(2+) [periplasm]. manganese transport in via permease (no H+), encoded by BPFPEAIK_04556.
- hydron [periplasm] + L-homoserine [cytosol] -> hydron [cytosol] + L-homoserine [periplasm]. L-homoserineserine efflux via proton symport, encoded by BPFPEAIK_02997 or BPFPEAIK_00992.
- hydron [periplasm] + uracil [periplasm] -> hydron [cytosol] + uracil [cytosol]. uracil transport in via proton symport (periplasm), encoded by BPFPEAIK_05520 or BPFPEAIK_03304.
- uracil [cytosol] -> uracil [periplasm]. uracil export via facillitated diffusion (periplasm), no gene assigned.
- guanosine [periplasm] + hydron [periplasm] -> guanosine [cytosol] + hydron [cytosol]. guanosine transport in via proton symport (periplasm), encoded by BPFPEAIK_06304.
- guanosine [cytosol] + hydron [periplasm] -> guanosine [periplasm] + hydron [cytosol]. guanosine transport out via proton antiport (periplasm), encoded by BPFPEAIK_00745.
- 2,3-diaminopropionate [periplasm] + hydron [periplasm] -> 2,3-diaminopropionate [cytosol] + hydron [cytosol]. 2,3-diaminopropionate transport in via proton symport, no gene assigned.
- glycine betaine [periplasm] + hydron [periplasm] -> glycine betaine [cytosol] + hydron [cytosol]. Glycine betaine transport via proton symport (periplasm), encoded by BPFPEAIK_04527 or BPFPEAIK_01467.
- glycine betaine [cytosol] + hydron [periplasm] -> glycine betaine [periplasm] + hydron [cytosol]. Glycine betaine transport via proton antiport (periplasm), encoded by GAP.
- ATP(4-) [cytosol] + glycine betaine [periplasm] + H2O [cytosol] -> ADP(3-) [cytosol] + glycine betaine [cytosol] + hydron [cytosol] + phosphate [cytosol]. Glycine betaine transport via ABC system (periplasm), encoded by (BPFPEAIK_05011 and BPFPEAIK_05008 and BPFPEAIK_05009 and BPFPEAIK_05007) or (BPFPEAIK_05874 and BPFPEAIK_05877 and BPFPEAIK_05875).
- D-galactonate [periplasm] + hydron [periplasm] -> D-galactonate [cytosol] + hydron [cytosol]. D-galactonate transport via proton symport (periplasm), encoded by BPFPEAIK_00786.
- hydron [periplasm] + D-serine [periplasm] -> hydron [cytosol] + D-serine [cytosol]. D-serine transport in via proton symport (periplasm), encoded by BPFPEAIK_01624.
- hydron [periplasm] + L-threonine zwitterion [cytosol] -> hydron [cytosol] + L-threonine zwitterion [periplasm]. L-threonine efflux transport via proton antiport (periplasm), encoded by BPFPEAIK_02997 or BPFPEAIK_00991.
- ATP(4-) [cytosol] + H2O [cytosol] + L-threonine zwitterion [periplasm] -> ADP(3-) [cytosol] + hydron [cytosol] + phosphate [cytosol] + L-threonine zwitterion [cytosol]. L-threonine transport via ABC system (periplasm), encoded by BPFPEAIK_00409 and BPFPEAIK_00408 and BPFPEAIK_00416 and BPFPEAIK_00412 and BPFPEAIK_00406.
- sodium(1+) [periplasm] + L-threonine zwitterion [periplasm] -> sodium(1+) [cytosol] + L-threonine zwitterion [cytosol]. L-threonine  via sodium symport (periplasm), encoded by BPFPEAIK_06493.
- hydron [periplasm] + L-threonine zwitterion [periplasm] -> hydron [cytosol] + L-threonine zwitterion [cytosol]. L-threonine reversible transport via proton symport (periplasm), encoded by BPFPEAIK_06536.
- 2 hydron [periplasm] + orotate [periplasm] -> 2 hydron [cytosol] + orotate [cytosol]. Orotate transport via proton symport (2 H) (periplasm), encoded by BPFPEAIK_00514.
- 2 hydron [periplasm] + (R)-malate(2-) [periplasm] -> 2 hydron [cytosol] + (R)-malate(2-) [cytosol]. D-Malate transport via proton symport (2 H) (periplasm), encoded by BPFPEAIK_00514.
- choline [periplasm] + hydron [periplasm] -> choline [cytosol] + hydron [cytosol]. choline transport via proton symport (periplasm), encoded by BPFPEAIK_02283 or BPFPEAIK_04527.
- choline [cytosol] + hydron [periplasm] -> choline [periplasm] + hydron [cytosol]. choline transport via proton antiport (periplasm), encoded by GAP.
- ATP(4-) [cytosol] + choline [periplasm] + H2O [cytosol] -> ADP(3-) [cytosol] + choline [cytosol] + hydron [cytosol] + phosphate [cytosol]. choline transport via ABC system (periplasm), encoded by BPFPEAIK_05008 and BPFPEAIK_05007 and BPFPEAIK_05011 and BPFPEAIK_05009.
- L-phenylalanine zwitterion [cytosol] -> L-phenylalanine zwitterion [periplasm]. L-phenylalanine transport out (periplasm), encoded by BPFPEAIK_04087.
- L-tyrosine [cytosol] -> L-tyrosine [periplasm]. L-tyrosine transport out (periplasm), encoded by BPFPEAIK_04087.
- L-tryptophan zwitterion [cytosol] -> L-tryptophan zwitterion [periplasm]. L-tryptophan transport out (periplasm), encoded by BPFPEAIK_04087.